Plant polysaccharide degradation in Escherichia coli DEC9B
Subsystem of AGORA2 Escherichia coli DEC9B, a genome-scale metabolic model of Escherichia coli DEC9B, version 2.01. It holds 3 reactions and 5 genes.

reaction | equation | compartment | EC | gene rule | PMID
ABGAFT: UDP-apiose:apigenin 7-O-beta-D-glucoside 2-O-beta-D-apiofuranosyltransferase | Apigenin 7-O-beta-D-glucoside + UDP-apiose ⇌ Apigenin 7-O-[beta-D-apiosyl-(1->2)-beta-D-glucoside] + H+ + UDP | cytosol | - | BD08_RS21835 | -
ARABPT: ATP:L-arabinose 1-phosphotransferase | L-arabinose + ATP ⇌ ADP + beta-L-Arabinose 1-phosphate | cytosol | - | WP_000144043.1 or BD08_RS04695 | -
SUCR: sucrose hydrolyzing enzyme | H2O + Sucrose → D-Fructose + D-glucose | cytosol | 3.2.1.26 | BD08_RS20405 or WP_000648966.1 | -